# De Novo Triacylglycerol Biosynthesis TG(10:0/a-15:0/i-17:0) (SMP0108796, PW109839)

Organism: Bos taurus
Category: Metabolic

## Description
A triglyceride (TG, triacylglycerol, TAG, or triacylglyceride) is an ester derived from glycerol and three fatty acids. Triglycerides are the main constituents of body fat in humans and other animals, as well as vegetable fat. They are also present in the blood to enable the bidirectional transference of adipose fat and blood glucose from the liver, and are a major component of human skin oils (Wikipedia). De novo biosynthesis of triglycerides is also known as the phosphatidic acid pathway, and it is mainly associated with the liver and adipose tissue. All membrane-localized enzymes are coloured dark green in the image. First, dihydroxyacetone phosphate (or glycerone phosphate) from glycolysis is used by the cytosolic enzyme glycerol-3-phosphate dehydrogenase [NAD(+)] to synthesize sn-glycerol 3-phosphate. Second, the mitochondrial outer membrane enzyme glycerol-3-phosphate acyltransferase esterifies an acyl-group to the sn-1 position of sn-glycerol 3-phosphate to form 1-acyl-sn-glycerol 3-phosphate (lysophosphatidic acid or LPA). The next three steps are localized to the endoplasmic reticulum membrane. The enzyme 1-acyl-sn-glycerol-3-phosphate acyltransferase converts LPA into phosphatidic acid (1,2-diacyl-sn-glycerol 3-phosphate) by esterifying an acyl-group to the sn-2 position of the glycerol backbone. Next, magnesium-dependent phosphatidate phosphatase catalyzes the conversion of phosphatidic acid into diacylglycerol. Last, the enzyme diacylglycerol O-acyltransferase synthesizes triacylglycerol from diacylglycerol and a fatty acyl-CoA.

## Proteins
Glycerol-3-phosphate dehydrogenase [NAD(+)], cytoplasmic (GPD1, Q5EA88); Dihydroxyacetone phosphate acyltransferase (GNPAT, A4IF87); Lipin 1 (LPIN1, E1BPE8); Diacylglycerol O-acyltransferase 1 (DGAT1, Q8MK44); 1-acyl-sn-glycerol-3-phosphate acyltransferase alpha (AGPAT1, Q95JH2)

## Metabolites
Anteisopentadecanoyl-CoA; Coenzyme A; DG(10:0/a-15:0/0:0); Decanoyl-CoA; Dihydroxyacetone phosphate; Glycerol 3-phosphate; Hydrogen Ion; Isoheptadecanoyl-CoA; LPA(10:0/0:0); NAD; NADH; PA(10:0/a-15:0); Phosphate; TG(10:0/a-15:0/i-17:0); Water

## Reactions and transport
1. NADH + Dihydroxyacetone phosphate + Hydrogen Ion => NAD + Glycerol 3-phosphate; catalysed by Glycerol-3-phosphate dehydrogenase [NAD(+)], cytoplasmic (GPD1)
2. Decanoyl-CoA + Glycerol 3-phosphate => Coenzyme A + LPA(10:0/0:0); catalysed by Dihydroxyacetone phosphate acyltransferase (GNPAT)
3. Transport: LPA(10:0/0:0) [Mitochondrial Outer Membrane] => LPA(10:0/0:0) [Endoplasmic Reticulum Membrane]
4. Anteisopentadecanoyl-CoA + LPA(10:0/0:0) => Coenzyme A + PA(10:0/a-15:0); catalysed by 1-acyl-sn-glycerol-3-phosphate acyltransferase alpha (AGPAT1)
5. Water + PA(10:0/a-15:0) => DG(10:0/a-15:0/0:0) + Phosphate; catalysed by Lipin 1 (LPIN1)
6. DG(10:0/a-15:0/0:0) + Isoheptadecanoyl-CoA => Coenzyme A + TG(10:0/a-15:0/i-17:0); catalysed by Diacylglycerol O-acyltransferase 1 (DGAT1)

## Linked pathways
Glycolysis via Dihydroxyacetone phosphate